Cardiolipin Biosynthesis CL(a-13:0/i-17:0/i-21:0/i-13:0)[rac] (SMP0454116)

Organism: Homo sapiens
Category: Metabolite Pathway / Metabolic

Summary
Cardiolipin (CL) is an important component of the inner mitochondrial membrane where it constitutes about 20% of the total lipid composition. It is essential for the optimal function of numerous enzymes that are involved in mitochondrial energy metabolism (Wikipedia). Cardiolipin biosynthesis occurs mainly in the mitochondria, but there also exists an alternative synthesis route for CDP-diacylglycerol that takes place in the endoplasmic reticulum. This second route may supplement this pathway. All membrane-localized enzymes are coloured dark green in the image. First, dihydroxyacetone phosphate (or glycerone phosphate) from glycolysis is used by the cytosolic enzyme glycerol-3-phosphate dehydrogenase [NAD(+)] to synthesize sn-glycerol 3-phosphate. Second, the mitochondrial outer membrane enzyme glycerol-3-phosphate acyltransferase esterifies an acyl-group to the sn-1 position of sn-glycerol 3-phosphate to form 1-acyl-sn-glycerol 3-phosphate (lysophosphatidic acid or LPA). Third, the enzyme 1-acyl-sn-glycerol-3-phosphate acyltransferase converts LPA into phosphatidic acid (PA or 1,2-diacyl-sn-glycerol 3-phosphate) by esterifying an acyl-group to the sn-2 position of the glycerol backbone. PA is then transferred to the inner mitochondrial membrane to continue cardiolipin synthesis. Fourth, magnesium-dependent phosphatidate cytidylyltransferase catalyzes the conversion of PA into CDP-diacylglycerol. Fifth, CDP-diacylglycerol--glycerol-3-phosphate 3-phosphatidyltransferase synthesizes phosphatidylglycerophosphate (PGP). Sixth, phosphatidylglycerophosphatase and protein-tyrosine phosphatase dephosphorylates PGP to form phosphatidylglycerol (PG). Last, cardiolipin synthase catalyzes the synthesis of cardiolipin by transferring a phosphatidyl group from a second CDP-diacylglycerol to PG. It requires a divalent metal cation cofactor.

Reactions among these elements
1. Dihydroxyacetone phosphate + NADH => Glycerol 3-phosphate + NAD; catalysed by Glycerol-3-phosphate dehydrogenase [NAD(+)], cytoplasmic (GPD1)
2. Anteisotridecanoyl-CoA + Glycerol 3-phosphate => Coenzyme A + LysoPA(a-13:0/0:0); catalysed by Glycerol-3-phosphate acyltransferase (GPAM)
3. LysoPA(a-13:0/0:0) + Isoheptadecanoyl-CoA => PA(a-13:0/i-17:0) + Coenzyme A; catalysed by 1-Acyl-sn-glycerol-3-phosphate acyltransferase epsilon (AGPAT5)
4. Cytidine triphosphate + PA(a-13:0/i-17:0) => Pyrophosphate + CDP-DG(a-13:0/i-17:0); catalysed by Phosphatidate cytidylyltransferase 2 (CDS2)
5. CDP-DG(a-13:0/i-17:0) + Glycerol 3-phosphate => PGP(a-13:0/i-17:0) + Cytidine monophosphate; catalysed by CDP-diacylglycerol--glycerol-3-phosphate 3-phosphatidyltransferase, mitochondrial (PGS1)

Proteins
Glycerol-3-phosphate dehydrogenase [NAD(+)], cytoplasmic (GPD1, P21695); 1-Acyl-sn-glycerol-3-phosphate acyltransferase epsilon (AGPAT5, Q9NUQ2); Phosphatidate cytidylyltransferase 2 (CDS2, O95674); CDP-diacylglycerol--glycerol-3-phosphate 3-phosphatidyltransferase, mitochondrial (PGS1, Q32NB8); Phosphatidylglycerophosphatase and protein-tyrosine phosphatase 1 (PTPMT1, Q8WUK0); Cardiolipin synthase (CRLS1, Q9UJA2); Glycerol-3-phosphate acyltransferase

Genes in the diagram
GPAM

Metabolites
Anteisotridecanoyl-CoA; CDP-DG(a-13:0/i-17:0); CDP-DG(i-21:0/i-13:0); Coenzyme A; Cytidine monophosphate; Cytidine triphosphate; Dihydroxyacetone phosphate; Glycerol 3-phosphate; Hydrogen Ion; Isoheptadecanoyl-CoA; LysoPA(a-13:0/0:0); NAD; NADH; PA(a-13:0/i-17:0); PG(16:0/16:0); PGP(a-13:0/i-17:0); Phosphate; Pyrophosphate; Water

References
PMID 16678169, PMID 21173190, PMID 22409430, PMID 16460752, PMID 24549054, PMID 7772607, PMID 14702039, PMID 17974005